One subsystem of SRR22360825_bin.2 (ParkinsonLab/Chicken_microbiome), a genome-scale metabolic model of an organism or community that the file does not name: 4 reactions and 3 genes.

reaction | equation | compartment | EC | gene rule | PMID
Orotidine-5'-phosphate:diphosphate phospho-alpha-D-ribosyl-transferase | PRPP + Orotate -> H+ + PPi + Orotidylic acid | cytosol | 2.4.2.10 | k141_14747_4616_5275 | -
orotidine-5'-phosphate carboxy-lyase (UMP-forming) | H+ + Orotidylic acid -> UMP + CO2 | cytosol | 4.1.1.23 | k141_14747_1989_2804 | -
(S)-Dihydroorotate amidohydrolase | H2O + S-Dihydroorotate <-> H+ + N-Carbamoyl-L-aspartate | cytosol | 3.5.2.3 | k141_14747_558_1820 | -
5-fluorouridine monophosphate:diphosphate phospho-alpha-D-ribosyl-transferase | PRPP + 5-FU -> PPi + 5-Fluorouridine monophosphate | cytosol | 2.4.2.10 | k141_14747_4616_5275 | -

Genes: k141_14747_1989_2804, k141_14747_4616_5275, k141_14747_558_1820

Subsystem: UMP biosynthesis I